One subsystem of Streptococcus_pneumoniae_TIGR4_SEED_model (yw595/SEED), a genome-scale metabolic model of Streptococcus pneumoniae TIGR4: 7 reactions and 7 genes.

- H2O + ADPribose => AMP + ribose-5-phosphate in the cytosol. ADPribose ribophosphohydrolase (EC 3.6.1.13), encoded by peg.915.
- ATP + NAD <=> NADP + ADP in the cytosol. ATP:NAD+ 2'-phosphotransferase (EC 2.7.1.23), encoded by peg.1017.
- H2O + Nicotinamide => NH3 + Niacin in the cytosol. Nicotinamide amidohydrolase (EC 3.5.1.19, 3.5.1.4), encoded by peg.1476.
- PPi + Nicotinate ribonucleotide <=> H+ + PRPP + Niacin in the cytosol. Nicotinate D-ribonucleotide:pyrophosphate phosphoribosyltransferase (EC 2.4.2.11), encoded by peg.1325.
- 2 H+ + PRPP + Quinolinate => CO2 + PPi + Nicotinate ribonucleotide in the cytosol. Nicotinate-nucleotide:pyrophosphate phosphoribosyltransferase (EC 2.4.2.19), encoded by peg.1890.
- ATP + Nicotinate ribonucleotide <=> PPi + Deamido-NAD in the cytosol. ATP:nicotinamide-nucleotide adenylyltransferase (EC 2.7.7.18), encoded by peg.1630.
- ATP + NH3 + Deamido-NAD => NAD + PPi + AMP in the cytosol. Deamino-NAD+:ammonia ligase (AMP-forming) (EC 6.3.1.5, 6.3.5.1), encoded by peg.1324.

Genes: peg.1325, peg.915, peg.1890, peg.1324, peg.1017, peg.1630, peg.1476

Subsystem: NAD and NADP cofactor biosynthesis global